AGORA2 Enterococcus faecalis TX1322: Phenylalanine metabolism
Organism: Enterococcus faecalis TX1322
11 reactions and 15 genes.

1. 3-deoxy-D-arabino-heptulosonate 7-phosphate synthetase, EC 4.1.2.15
   D-Erythrose 4-phosphate + Water + Phosphoenolpyruvate -> 2-Dehydro-3-deoxy-D-arabino-heptonate 7-phosphate + hydrogenphosphate  (cytosol)
   Genes: 525278.3.peg.538

2. 3-dehydroquinate synthase, EC 4.2.3.4
   2-Dehydro-3-deoxy-D-arabino-heptonate 7-phosphate -> 3-Dehydroquinate + hydrogenphosphate  (cytosol)
   Genes: 525278.3.peg.536 and 525278.3.peg.537

3. 3-dehydroquinate dehydratase, irreversible, EC 4.2.1.10
   3-Dehydroquinate -> 3-Dehydroshikimate + Water  (cytosol)
   Genes: 525278.3.peg.376

4. shikimate dehydrogenase, EC 1.1.1.25
   3-Dehydroshikimate + proton + Nicotinamide adenine dinucleotide phosphate - reduced <-> Nicotinamide adenine dinucleotide phosphate + Shikimate  (cytosol)
   Genes: 525278.3.peg.539

5. shikimate kinase, EC 2.7.1.71
   ATP + Shikimate -> ADP + proton + Shikimate 5-phosphate  (cytosol)
   Genes: 525278.3.532_1.peg

6. 3-phosphoshikimate 1-carboxyvinyltransferase, EC 2.5.1.19
   Phosphoenolpyruvate + Shikimate 5-phosphate <-> 5-O-(1-Carboxyvinyl)-3-phosphoshikimate + hydrogenphosphate  (cytosol)
   Genes: 525278.3.533.peg

7. chorismate synthase, EC 4.2.3.5
   5-O-(1-Carboxyvinyl)-3-phosphoshikimate -> chorismate + hydrogenphosphate  (cytosol)
   Genes: 525278.3.535.peg

8. chorismate mutase, EC 5.4.99.5
   chorismate -> Prephenate  (cytosol)
   Genes: 525278.3.2477_10.peg or 525278.3.988_10.peg

9. L-arogenate:2-oxoglutarate aminotransferase, EC 2.6.1.57
   L-Arogenate + Oxaloacetate <-> L-aspartate + Prephenate  (cytosol)
   Genes: 525278.3.1317_21.peg or 525278.3.1738_21.peg or 525278.3.2252_16_21.peg or 525278.3.2252_16_21.peg or 525278.3.2572_21.peg

10. prephenate dehydratase, EC 4.2.1.51
   proton + Prephenate -> Carbon dioxide + Water + keto-phenylpyruvate  (cytosol)
   Genes: 525278.3.531_13.peg

11. Phenylalanine Transaminase, EC 2.6.1.1, 2.6.1.42, 2.6.1.5, 2.6.1.57, 2.6.1.58, 2.6.1.9
   2-Oxoglutarate + L-phenylalanine <-> L-glutamate + keto-phenylpyruvate  (cytosol)
   Genes: 525278.3.1317_21.peg or 525278.3.1738_21.peg or 525278.3.2252_16_21.peg or 525278.3.2252_16_21.peg or 525278.3.2572_21.peg

Genes: 525278.3.2477_10.peg, 525278.3.988_10.peg, 525278.3.535.peg, 525278.3.peg.538, 525278.3.peg.536, 525278.3.peg.537, 525278.3.peg.376, 525278.3.1317_21.peg, 525278.3.1738_21.peg, 525278.3.2252_16_21.peg, 525278.3.2572_21.peg, 525278.3.531_13.peg, 525278.3.533.peg, 525278.3.peg.539, 525278.3.532_1.peg